Proline, 4-hydroxyproline uptake and utilization in Francisella tularensis subsp. novicida U112
Subsystem of Francisella_tularensis_subsp._novicida_U112_SEED_model (yw595/SEED), a genome-scale metabolic model of Francisella tularensis subsp. novicida U112. It holds 3 reactions and 1 gene.

- H2O + NAD + L-Glutamate5-semialdehyde <=> NADH + L-Glutamate + 2 H+ in the cytosol. L-Glutamate 5-semialdehyde:NAD+ oxidoreductase (EC 1.5.1.12), encoded by peg.1119.
- FAD + trans-4-Hydroxy-L-proline <=> FADH2 + 3-Hydroxy-L-1-pyrroline-5-carboxylate in the cytosol. trans-4-Hydroxy-L-proline:NAD+ oxidoreductase (EC 1.5.1.12), encoded by peg.1119.
- FAD + L-Proline <=> FADH2 + 1-Pyrroline-5-carboxylate in the cytosol. Proline dehydrogenase (EC 1.5.99.8), encoded by peg.1119.